Transport, extracellular in Coprococcus nov ERR2221394 (part 1 of 2)
Subsystem of AGORA2 Coprococcus nov ERR2221394, a genome-scale metabolic model of Coprococcus nov ERR2221394, version 2.01. It holds 108 reactions and 94 genes.

1. 1,2 diacylglycerol transport (extracellular to cytoplasm, n-C18:0)
   1,2-Diacyl-sn-glycerol (dioctadecanoyl, n-C18:0) [extracellular space] → 1,2-Diacyl-sn-glycerol (dioctadecanoyl, n-C18:0) [cytosol]

2. 2-Demethylmenaquinone 8 uptake via ABC transporter
   2-Demethylmenaquinone 8 [extracellular space] + ATP [cytosol] + H2O [cytosol] → 2-Demethylmenaquinone 8 [cytosol] + ADP [cytosol] + H+ [cytosol] + phosphate [cytosol]

3. Acetaldehyde Reversible Transport
   Acetaldehyde [extracellular space] ⇌ Acetaldehyde [cytosol]

4. N-Acetyl-D-glucosamine transport via PEP:Pyr PTS, EC 2.7.1.69
   N-acetyl-D-glucosamine [extracellular space] + Phosphoenolpyruvate [cytosol] → N-acetyl-D-glucosamine 6-phosphate(2-) [cytosol] + Pyruvate [cytosol]
   Genes: (ERR2221394.contigs.RAST.CDS.2408 or ERR2221394.contigs.RAST.CDS.3383) and unknown gene and ERR2221394.contigs.RAST.CDS.3383 and unknown gene

5. acetate transporter
   Acetate [extracellular space] ⇌ Acetate [cytosol]

6. Adenosylcobalamin transport via ABC system
   Adenosylcobalamin [extracellular space] + ATP [cytosol] + H2O [cytosol] → Adenosylcobalamin [cytosol] + ADP [cytosol] + H+ [cytosol] + phosphate [cytosol]
   Genes: ERR2221394.contigs.RAST.CDS.395 and ERR2221394.contigs.RAST.CDS.394 and ERR2221394.contigs.RAST.CDS.396

7. L-alanyl-L-aspartate transport via ABC system
   L-alanyl-L-aspartate [extracellular space] + ATP [cytosol] + H2O [cytosol] → ADP [cytosol] + L-alanyl-L-aspartate [cytosol] + H+ [cytosol] + phosphate [cytosol]
   Genes: (ERR2221394.contigs.RAST.CDS.1743 or ERR2221394.contigs.RAST.CDS.1500 or ERR2221394.contigs.RAST.CDS.235 or ERR2221394.contigs.RAST.CDS.1356 or ERR2221394.contigs.RAST.CDS.892) or (ERR2221394.contigs.RAST.CDS.1498 or ERR2221394.contigs.RAST.CDS.1358 or ERR2221394.contigs.RAST.CDS.894 or ERR2221394.contigs.RAST.CDS.237) or (ERR2221394.contigs.RAST.CDS.1499 or ERR2221394.contigs.RAST.CDS.1357 or ERR2221394.contigs.RAST.CDS.893 or ERR2221394.contigs.RAST.CDS.236) or ERR2221394.contigs.RAST.CDS.3541 or (ERR2221394.contigs.RAST.CDS.1227 or ERR2221394.contigs.RAST.CDS.1360 or ERR2221394.contigs.RAST.CDS.896 or ERR2221394.contigs.RAST.CDS.1501 or ERR2221394.contigs.RAST.CDS.3909 or ERR2221394.contigs.RAST.CDS.688)

8. L-alanyl-L-glutamine transport via ABC system
   L-alanyl-L-glutamine [extracellular space] + ATP [cytosol] + H2O [cytosol] → ADP [cytosol] + L-alanyl-L-glutamine [cytosol] + H+ [cytosol] + phosphate [cytosol]
   Genes: (ERR2221394.contigs.RAST.CDS.1743 or ERR2221394.contigs.RAST.CDS.1500 or ERR2221394.contigs.RAST.CDS.235 or ERR2221394.contigs.RAST.CDS.1356 or ERR2221394.contigs.RAST.CDS.892) or (ERR2221394.contigs.RAST.CDS.1498 or ERR2221394.contigs.RAST.CDS.1358 or ERR2221394.contigs.RAST.CDS.894 or ERR2221394.contigs.RAST.CDS.237) or (ERR2221394.contigs.RAST.CDS.1499 or ERR2221394.contigs.RAST.CDS.1357 or ERR2221394.contigs.RAST.CDS.893 or ERR2221394.contigs.RAST.CDS.236) or ERR2221394.contigs.RAST.CDS.3541 or (ERR2221394.contigs.RAST.CDS.896 or ERR2221394.contigs.RAST.CDS.1360 or ERR2221394.contigs.RAST.CDS.1227 or ERR2221394.contigs.RAST.CDS.688 or ERR2221394.contigs.RAST.CDS.3909 or ERR2221394.contigs.RAST.CDS.1501)

9. L-alanyl-L-glutamate transport via ABC system
   L-alanyl-L-glutamate [extracellular space] + ATP [cytosol] + H2O [cytosol] → ADP [cytosol] + L-alanyl-L-glutamate [cytosol] + H+ [cytosol] + phosphate [cytosol]
   Genes: (ERR2221394.contigs.RAST.CDS.1356 or ERR2221394.contigs.RAST.CDS.235 or ERR2221394.contigs.RAST.CDS.1500 or ERR2221394.contigs.RAST.CDS.1743 or ERR2221394.contigs.RAST.CDS.892) or (ERR2221394.contigs.RAST.CDS.1498 or ERR2221394.contigs.RAST.CDS.1358 or ERR2221394.contigs.RAST.CDS.894 or ERR2221394.contigs.RAST.CDS.237) or (ERR2221394.contigs.RAST.CDS.1357 or ERR2221394.contigs.RAST.CDS.893 or ERR2221394.contigs.RAST.CDS.1499 or ERR2221394.contigs.RAST.CDS.236) or ERR2221394.contigs.RAST.CDS.3541 or (ERR2221394.contigs.RAST.CDS.1227 or ERR2221394.contigs.RAST.CDS.1360 or ERR2221394.contigs.RAST.CDS.896 or ERR2221394.contigs.RAST.CDS.1501 or ERR2221394.contigs.RAST.CDS.3909 or ERR2221394.contigs.RAST.CDS.688)

10. L-alanylglycine transport via ABC system
   L-alanylglycine [extracellular space] + ATP [cytosol] + H2O [cytosol] → ADP [cytosol] + L-alanylglycine [cytosol] + H+ [cytosol] + phosphate [cytosol]
   Genes: (ERR2221394.contigs.RAST.CDS.1500 or ERR2221394.contigs.RAST.CDS.1743 or ERR2221394.contigs.RAST.CDS.1356 or ERR2221394.contigs.RAST.CDS.235 or ERR2221394.contigs.RAST.CDS.892) or (ERR2221394.contigs.RAST.CDS.894 or ERR2221394.contigs.RAST.CDS.237 or ERR2221394.contigs.RAST.CDS.1498 or ERR2221394.contigs.RAST.CDS.1358) or (ERR2221394.contigs.RAST.CDS.1499 or ERR2221394.contigs.RAST.CDS.1357 or ERR2221394.contigs.RAST.CDS.893 or ERR2221394.contigs.RAST.CDS.236) or ERR2221394.contigs.RAST.CDS.3541 or (ERR2221394.contigs.RAST.CDS.1227 or ERR2221394.contigs.RAST.CDS.896 or ERR2221394.contigs.RAST.CDS.1360 or ERR2221394.contigs.RAST.CDS.3909 or ERR2221394.contigs.RAST.CDS.1501 or ERR2221394.contigs.RAST.CDS.688)

11. L-alanyl-L-histidine transport via ABC system
   L-alanyl-L-histidine [extracellular space] + ATP [cytosol] + H2O [cytosol] → ADP [cytosol] + L-alanyl-L-histidine [cytosol] + H+ [cytosol] + phosphate [cytosol]
   Genes: (ERR2221394.contigs.RAST.CDS.892 or ERR2221394.contigs.RAST.CDS.1500 or ERR2221394.contigs.RAST.CDS.1743 or ERR2221394.contigs.RAST.CDS.1356 or ERR2221394.contigs.RAST.CDS.235) or (ERR2221394.contigs.RAST.CDS.1498 or ERR2221394.contigs.RAST.CDS.1358 or ERR2221394.contigs.RAST.CDS.894 or ERR2221394.contigs.RAST.CDS.237) or (ERR2221394.contigs.RAST.CDS.236 or ERR2221394.contigs.RAST.CDS.1499 or ERR2221394.contigs.RAST.CDS.893 or ERR2221394.contigs.RAST.CDS.1357) or ERR2221394.contigs.RAST.CDS.3541 or (ERR2221394.contigs.RAST.CDS.1360 or ERR2221394.contigs.RAST.CDS.896 or ERR2221394.contigs.RAST.CDS.1227 or ERR2221394.contigs.RAST.CDS.688 or ERR2221394.contigs.RAST.CDS.1501 or ERR2221394.contigs.RAST.CDS.3909)

12. L-alanyl-L-leucine transport via ABC system
   L-alanyl-L-leucine [extracellular space] + ATP [cytosol] + H2O [cytosol] → ADP [cytosol] + L-alanyl-L-leucine [cytosol] + H+ [cytosol] + phosphate [cytosol]
   Genes: (ERR2221394.contigs.RAST.CDS.1500 or ERR2221394.contigs.RAST.CDS.1743 or ERR2221394.contigs.RAST.CDS.1356 or ERR2221394.contigs.RAST.CDS.235 or ERR2221394.contigs.RAST.CDS.892) or (ERR2221394.contigs.RAST.CDS.237 or ERR2221394.contigs.RAST.CDS.894 or ERR2221394.contigs.RAST.CDS.1358 or ERR2221394.contigs.RAST.CDS.1498) or (ERR2221394.contigs.RAST.CDS.893 or ERR2221394.contigs.RAST.CDS.1357 or ERR2221394.contigs.RAST.CDS.1499 or ERR2221394.contigs.RAST.CDS.236) or ERR2221394.contigs.RAST.CDS.3541 or (ERR2221394.contigs.RAST.CDS.688 or ERR2221394.contigs.RAST.CDS.1501 or ERR2221394.contigs.RAST.CDS.3909 or ERR2221394.contigs.RAST.CDS.1360 or ERR2221394.contigs.RAST.CDS.896 or ERR2221394.contigs.RAST.CDS.1227)

13. L-alanyl-L-threonine transport via ABC system
   L-alanyl-L-threonine [extracellular space] + ATP [cytosol] + H2O [cytosol] → ADP [cytosol] + L-alanyl-L-threonine [cytosol] + H+ [cytosol] + phosphate [cytosol]
   Genes: (ERR2221394.contigs.RAST.CDS.1356 or ERR2221394.contigs.RAST.CDS.235 or ERR2221394.contigs.RAST.CDS.1500 or ERR2221394.contigs.RAST.CDS.1743 or ERR2221394.contigs.RAST.CDS.892) or (ERR2221394.contigs.RAST.CDS.894 or ERR2221394.contigs.RAST.CDS.237 or ERR2221394.contigs.RAST.CDS.1498 or ERR2221394.contigs.RAST.CDS.1358) or (ERR2221394.contigs.RAST.CDS.1499 or ERR2221394.contigs.RAST.CDS.893 or ERR2221394.contigs.RAST.CDS.1357 or ERR2221394.contigs.RAST.CDS.236) or ERR2221394.contigs.RAST.CDS.3541 or (ERR2221394.contigs.RAST.CDS.1360 or ERR2221394.contigs.RAST.CDS.896 or ERR2221394.contigs.RAST.CDS.1227 or ERR2221394.contigs.RAST.CDS.688 or ERR2221394.contigs.RAST.CDS.1501 or ERR2221394.contigs.RAST.CDS.3909)

14. Allatoin transport in via proton symport
   Allantoin [extracellular space] + H+ [extracellular space] ⇌ Allantoin [cytosol] + H+ [cytosol]
   Genes: ERR2221394.contigs.RAST.CDS.3054

15. arbutin transport via PEP:Pyr PTS
   Arbutin [extracellular space] + Phosphoenolpyruvate [cytosol] → Arbutin 6-phosphate [cytosol] + Pyruvate [cytosol]
   Genes: ERR2221394.contigs.RAST.CDS.3142 and ERR2221394.contigs.RAST.CDS.3383 and ERR2221394.contigs.RAST.CDS.3142 and ERR2221394.contigs.RAST.CDS.3142 and (ERR2221394.contigs.RAST.CDS.2408 or ERR2221394.contigs.RAST.CDS.3383)

16. L-arabinose transport via ABC system, EC 3.6.3.17
   L-arabinose [extracellular space] + ATP [cytosol] + H2O [cytosol] → ADP [cytosol] + L-arabinose [cytosol] + H+ [cytosol] + phosphate [cytosol]
   Genes: ((ERR2221394.contigs.RAST.CDS.770 or ERR2221394.contigs.RAST.CDS.1346) and (ERR2221394.contigs.RAST.CDS.1347 or ERR2221394.contigs.RAST.CDS.771) and (ERR2221394.contigs.RAST.CDS.1348 or ERR2221394.contigs.RAST.CDS.772)) or (ERR2221394.contigs.RAST.CDS.1752 or ERR2221394.contigs.RAST.CDS.716)

17. Biotin transport via ABC system
   ATP [cytosol] + Biotin [extracellular space] + H2O [cytosol] → ADP [cytosol] + Biotin [cytosol] + H+ [cytosol] + phosphate [cytosol]
   Genes: ERR2221394.contigs.RAST.CDS.2197

18. Calcium transport via proton antiport, irreversible
   calcium(2+) [extracellular space] + H+ [cytosol] → calcium(2+) [cytosol] + H+ [extracellular space]

19. Cob(1)alamin transport via ABC system, EC 3.6.3.33
   ATP [cytosol] + Cob(I)alamin [extracellular space] + H2O [cytosol] → ADP [cytosol] + Cob(I)alamin [cytosol] + H+ [cytosol] + phosphate [cytosol]
   Genes: ERR2221394.contigs.RAST.CDS.396 and ERR2221394.contigs.RAST.CDS.394 and unknown gene and ERR2221394.contigs.RAST.CDS.395

20. Cob(II)alamin transport via ABC system
   ATP [cytosol] + Cob(II)alamin [extracellular space] + H2O [cytosol] → ADP [cytosol] + Cob(II)alamin [cytosol] + H+ [cytosol] + phosphate [cytosol]
   Genes: ERR2221394.contigs.RAST.CDS.395 and ERR2221394.contigs.RAST.CDS.394 and ERR2221394.contigs.RAST.CDS.396

21. cadmium transport out via ABC system, EC 3.6.3.3, 3.6.3.46
   ATP [cytosol] + Cadmium [cytosol] + H2O [cytosol] → ADP [cytosol] + Cadmium [extracellular space] + H+ [cytosol] + phosphate [cytosol]
   Genes: ERR2221394.contigs.RAST.CDS.3679 or ERR2221394.contigs.RAST.CDS.3678 or ERR2221394.contigs.RAST.CDS.388 or ERR2221394.contigs.RAST.CDS.2923 or ERR2221394.contigs.RAST.CDS.694 or ERR2221394.contigs.RAST.CDS.3674 or ERR2221394.contigs.RAST.CDS.2813 or ERR2221394.contigs.RAST.CDS.3654

22. L-cysteinylglycine transport via ABC system
   ATP [cytosol] + L-cysteinylglycine [extracellular space] + H2O [cytosol] → ADP [cytosol] + L-cysteinylglycine [cytosol] + H+ [cytosol] + phosphate [cytosol]
   Genes: (ERR2221394.contigs.RAST.CDS.892 or ERR2221394.contigs.RAST.CDS.235 or ERR2221394.contigs.RAST.CDS.1356 or ERR2221394.contigs.RAST.CDS.1743 or ERR2221394.contigs.RAST.CDS.1500) or (ERR2221394.contigs.RAST.CDS.1498 or ERR2221394.contigs.RAST.CDS.1358 or ERR2221394.contigs.RAST.CDS.894 or ERR2221394.contigs.RAST.CDS.237) or (ERR2221394.contigs.RAST.CDS.236 or ERR2221394.contigs.RAST.CDS.1499 or ERR2221394.contigs.RAST.CDS.1357 or ERR2221394.contigs.RAST.CDS.893) or ERR2221394.contigs.RAST.CDS.3541 or (ERR2221394.contigs.RAST.CDS.3909 or ERR2221394.contigs.RAST.CDS.1501 or ERR2221394.contigs.RAST.CDS.688 or ERR2221394.contigs.RAST.CDS.1227 or ERR2221394.contigs.RAST.CDS.896 or ERR2221394.contigs.RAST.CDS.1360)

23. CO2 Transporter via Diffusion
   CO2 [extracellular space] ⇌ CO2 [cytosol]

24. cobalt transport in/out via permease (no H+)
   Co2+ [cytosol] ⇌ Co2+ [extracellular space]
   Genes: ERR2221394.contigs.RAST.CDS.1774

25. chromate transport out via proton antiport
   chromate [cytosol] + H+ [extracellular space] ⇌ chromate [extracellular space] + H+ [cytosol]
   Genes: ERR2221394.contigs.RAST.CDS.373

26. cytosine transport in via proton symport
   cytosine [extracellular space] + H+ [extracellular space] → cytosine [cytosol] + H+ [cytosol]
   Genes: ERR2221394.contigs.RAST.CDS.3054

27. M-diaminopimelic acid ABC transport
   meso-2,6-Diaminoheptanedioate [extracellular space] + ATP [cytosol] + H2O [cytosol] → meso-2,6-Diaminoheptanedioate [cytosol] + ADP [cytosol] + H+ [cytosol] + phosphate [cytosol]

28. Dextrin uptake via ABC transporter
   ATP [cytosol] + Dextrin [extracellular space] + H2O [cytosol] → ADP [cytosol] + Dextrin [cytosol] + H+ [cytosol] + phosphate [cytosol]

29. Deoxyribose transport via ABC system
   ATP [cytosol] + 2-deoxy-D-ribose [extracellular space] + H2O [cytosol] → ADP [cytosol] + 2-deoxy-D-ribose [cytosol] + H+ [cytosol] + phosphate [cytosol]
   Genes: (ERR2221394.contigs.RAST.CDS.2249 or ERR2221394.contigs.RAST.CDS.292) and ERR2221394.contigs.RAST.CDS.2248 and (ERR2221394.contigs.RAST.CDS.2247 or ERR2221394.contigs.RAST.CDS.2250) and unknown gene

30. ethanol reversible transport via proton symport
   Ethanol [extracellular space] + H+ [extracellular space] ⇌ Ethanol [cytosol] + H+ [cytosol]

31. iron (II) transport via ABC system
   ATP [cytosol] + Fe2+ [extracellular space] + H2O [cytosol] → ADP [cytosol] + Fe2+ [cytosol] + H+ [cytosol] + phosphate [cytosol]
   Genes: ERR2221394.contigs.RAST.CDS.300 or ERR2221394.contigs.RAST.CDS.3712

32. iron (III) transport via ABC system, EC 3.6.3.30
   ATP [cytosol] + Fe3+ [extracellular space] + H2O [cytosol] → ADP [cytosol] + Fe3+ [cytosol] + H+ [cytosol] + phosphate [cytosol]

33. Ferrichrome transport via ABC module
   ATP [cytosol] + Ferrichrome [extracellular space] + H2O [cytosol] → ADP [cytosol] + Ferrichrome [cytosol] + H+ [cytosol] + phosphate [cytosol]
   Genes: (ERR2221394.contigs.RAST.CDS.765 or ERR2221394.contigs.RAST.CDS.764) and ERR2221394.contigs.RAST.CDS.761 and ERR2221394.contigs.RAST.CDS.762

34. Folate Transport via Proton Symport
   Folate [extracellular space] + H+ [extracellular space] ⇌ Folate [cytosol] + H+ [cytosol]

35. formate transport via diffusion
   Formate [extracellular space] ⇌ Formate [cytosol]

36. D-fructose transport via PEP:Pyr PTS
   D-Fructose [extracellular space] + Phosphoenolpyruvate [cytosol] → D-Fructose 1-phosphate [cytosol] + Pyruvate [cytosol]
   Genes: ERR2221394.contigs.RAST.CDS.3383 and ERR2221394.contigs.RAST.CDS.2522 and ERR2221394.contigs.RAST.CDS.2522 and ERR2221394.contigs.RAST.CDS.2522 and (ERR2221394.contigs.RAST.CDS.3383 or ERR2221394.contigs.RAST.CDS.2408)

37. Galactitol transport via PEP:Pyr PTS
   galactitol [extracellular space] + Phosphoenolpyruvate [cytosol] → Galactitol 1-phosphate [cytosol] + Pyruvate [cytosol]
   Genes: unknown gene and ERR2221394.contigs.RAST.CDS.3383 and (ERR2221394.contigs.RAST.CDS.2408 or ERR2221394.contigs.RAST.CDS.3383) and unknown genes

38. D-galactose transport via ABC system, EC 3.6.3.17
   ATP [cytosol] + D-Galactose [extracellular space] + H2O [cytosol] → ADP [cytosol] + D-Galactose [cytosol] + H+ [cytosol] + phosphate [cytosol]

39. D-glucosamine transport via PEP:Pyr PTS
   D-Glucosamine [extracellular space] + Phosphoenolpyruvate [cytosol] → D-Glucosamine 6-phosphate [cytosol] + Pyruvate [cytosol]
   Genes: ERR2221394.contigs.RAST.CDS.3383 and (ERR2221394.contigs.RAST.CDS.3383 or ERR2221394.contigs.RAST.CDS.2408)

40. D-glucose transport via ABC system, EC 3.6.3.17
   ATP [cytosol] + D-glucose [extracellular space] + H2O [cytosol] → ADP [cytosol] + D-glucose [cytosol] + H+ [cytosol] + phosphate [cytosol]
   Genes: ((ERR2221394.contigs.RAST.CDS.771 or ERR2221394.contigs.RAST.CDS.1347) and (ERR2221394.contigs.RAST.CDS.772 or ERR2221394.contigs.RAST.CDS.1348) and (ERR2221394.contigs.RAST.CDS.1346 or ERR2221394.contigs.RAST.CDS.770)) or (ERR2221394.contigs.RAST.CDS.716 or ERR2221394.contigs.RAST.CDS.1752)

41. D-glucose transport via PEP:Pyr PTS
   D-glucose [extracellular space] + Phosphoenolpyruvate [cytosol] → D-Glucose 6-phosphate [cytosol] + Pyruvate [cytosol]
   Genes: unknown genes and ERR2221394.contigs.RAST.CDS.3383) or (ERR2221394.contigs.RAST.CDS.3383 and (ERR2221394.contigs.RAST.CDS.2408 or ERR2221394.contigs.RAST.CDS.3383) and ERR2221394.contigs.RAST.CDS.3383 and unknown genes or (ERR2221394.contigs.RAST.CDS.2848 and ERR2221394.contigs.RAST.CDS.2848)

42. L-glutamate transport via ABC system, EC 3.6.3.21
   ATP [cytosol] + L-glutamate [extracellular space] + H2O [cytosol] → ADP [cytosol] + L-glutamate [cytosol] + H+ [cytosol] + phosphate [cytosol]
   Genes: ERR2221394.contigs.RAST.CDS.2884

43. Glycyl-L-asparagine transport via ABC system
   ATP [cytosol] + Glycyl-L-asparagine [extracellular space] + H2O [cytosol] → ADP [cytosol] + Glycyl-L-asparagine [cytosol] + H+ [cytosol] + phosphate [cytosol]
   Genes: (ERR2221394.contigs.RAST.CDS.892 or ERR2221394.contigs.RAST.CDS.1743 or ERR2221394.contigs.RAST.CDS.1500 or ERR2221394.contigs.RAST.CDS.235 or ERR2221394.contigs.RAST.CDS.1356) or (ERR2221394.contigs.RAST.CDS.894 or ERR2221394.contigs.RAST.CDS.237 or ERR2221394.contigs.RAST.CDS.1498 or ERR2221394.contigs.RAST.CDS.1358) or (ERR2221394.contigs.RAST.CDS.236 or ERR2221394.contigs.RAST.CDS.893 or ERR2221394.contigs.RAST.CDS.1357 or ERR2221394.contigs.RAST.CDS.1499) or ERR2221394.contigs.RAST.CDS.3541 or (ERR2221394.contigs.RAST.CDS.1501 or ERR2221394.contigs.RAST.CDS.3909 or ERR2221394.contigs.RAST.CDS.688 or ERR2221394.contigs.RAST.CDS.1227 or ERR2221394.contigs.RAST.CDS.1360 or ERR2221394.contigs.RAST.CDS.896)

44. Glycyl-L-aspartate transport via ABC system
   ATP [cytosol] + Glycyl-L-aspartate [extracellular space] + H2O [cytosol] → ADP [cytosol] + Glycyl-L-aspartate [cytosol] + H+ [cytosol] + phosphate [cytosol]
   Genes: (ERR2221394.contigs.RAST.CDS.892 or ERR2221394.contigs.RAST.CDS.1356 or ERR2221394.contigs.RAST.CDS.235 or ERR2221394.contigs.RAST.CDS.1500 or ERR2221394.contigs.RAST.CDS.1743) or (ERR2221394.contigs.RAST.CDS.1498 or ERR2221394.contigs.RAST.CDS.1358 or ERR2221394.contigs.RAST.CDS.894 or ERR2221394.contigs.RAST.CDS.237) or (ERR2221394.contigs.RAST.CDS.1499 or ERR2221394.contigs.RAST.CDS.1357 or ERR2221394.contigs.RAST.CDS.893 or ERR2221394.contigs.RAST.CDS.236) or ERR2221394.contigs.RAST.CDS.3541 or (ERR2221394.contigs.RAST.CDS.1227 or ERR2221394.contigs.RAST.CDS.1360 or ERR2221394.contigs.RAST.CDS.896 or ERR2221394.contigs.RAST.CDS.1501 or ERR2221394.contigs.RAST.CDS.3909 or ERR2221394.contigs.RAST.CDS.688)

45. sn-Glycerol 3-phosphate transport via ABC system, EC 3.6.3.20
   ATP [cytosol] + Glycerol 3-phosphate [extracellular space] + H2O [cytosol] → ADP [cytosol] + Glycerol 3-phosphate [cytosol] + H+ [cytosol] + phosphate [cytosol]
   Genes: ERR2221394.contigs.RAST.CDS.1749 or ERR2221394.contigs.RAST.CDS.1750 or ERR2221394.contigs.RAST.CDS.1751

46. Gly-Cys ABC transporter
   ATP [cytosol] + Gly-Cys [extracellular space] + H2O [cytosol] → ADP [cytosol] + Gly-Cys [cytosol] + H+ [cytosol] + phosphate [cytosol]
   Genes: (ERR2221394.contigs.RAST.CDS.892 or ERR2221394.contigs.RAST.CDS.1500 or ERR2221394.contigs.RAST.CDS.1743 or ERR2221394.contigs.RAST.CDS.1356 or ERR2221394.contigs.RAST.CDS.235) or (ERR2221394.contigs.RAST.CDS.237 or ERR2221394.contigs.RAST.CDS.894 or ERR2221394.contigs.RAST.CDS.1358 or ERR2221394.contigs.RAST.CDS.1498) or (ERR2221394.contigs.RAST.CDS.236 or ERR2221394.contigs.RAST.CDS.893 or ERR2221394.contigs.RAST.CDS.1357 or ERR2221394.contigs.RAST.CDS.1499) or ERR2221394.contigs.RAST.CDS.3541 or (ERR2221394.contigs.RAST.CDS.896 or ERR2221394.contigs.RAST.CDS.1360 or ERR2221394.contigs.RAST.CDS.1227 or ERR2221394.contigs.RAST.CDS.688 or ERR2221394.contigs.RAST.CDS.3909 or ERR2221394.contigs.RAST.CDS.1501)

47. Glycyl-L-glutamine transport via ABC system
   ATP [cytosol] + Glycyl-L-glutamine [extracellular space] + H2O [cytosol] → ADP [cytosol] + Glycyl-L-glutamine [cytosol] + H+ [cytosol] + phosphate [cytosol]
   Genes: (ERR2221394.contigs.RAST.CDS.1743 or ERR2221394.contigs.RAST.CDS.1500 or ERR2221394.contigs.RAST.CDS.235 or ERR2221394.contigs.RAST.CDS.1356 or ERR2221394.contigs.RAST.CDS.892) or (ERR2221394.contigs.RAST.CDS.894 or ERR2221394.contigs.RAST.CDS.237 or ERR2221394.contigs.RAST.CDS.1498 or ERR2221394.contigs.RAST.CDS.1358) or (ERR2221394.contigs.RAST.CDS.1499 or ERR2221394.contigs.RAST.CDS.893 or ERR2221394.contigs.RAST.CDS.1357 or ERR2221394.contigs.RAST.CDS.236) or ERR2221394.contigs.RAST.CDS.3541 or (ERR2221394.contigs.RAST.CDS.688 or ERR2221394.contigs.RAST.CDS.1501 or ERR2221394.contigs.RAST.CDS.3909 or ERR2221394.contigs.RAST.CDS.1360 or ERR2221394.contigs.RAST.CDS.896 or ERR2221394.contigs.RAST.CDS.1227)